ecoli_k12_genome (kshitijtandon/fisabio-gapseq-workshop): 1,2,4-trichlorobenzene degradation
Organism: an organism or community that the file does not name
4 reactions and 1 gene.

1. cis-1,2-dihydrobenzene-1,2-diol:NAD+ oxidoreductase (rxn04647_c0), EC 1.3.1.19
   NAD + 3,4,6-Trichloro-cis-1,2-dihydroxycyclohexa-3,5-diene -> H+ + NADH + 3,4,6-Trichlorocatechol  (cytosol)
   Genes: NP_417036.1
   KEGG R06832; MetaNetX MNXR110577

2. cis-1,2-dihydrobenzene-1,2-diol:NAD+ oxidoreductase (rxn04672_c0), EC 1.3.1.19
   NAD + 3-Chloro-cis-1,2-dihydroxycyclohexa-3,5-diene <-> H+ + NADH + 3-Chlorocatechol  (cytosol)
   Genes: NP_417036.1
   KEGG R06857; MetaNetX MNXR110596

3. RXN-9854 (rxn25894_c0), EC 1.3.1.119
   NAD + (1R,2S)-3,5-dichlorocyclohexa-3,5-diene-1,2-diol -> H+ + NADH + 3,5-Dichlorocatechol  (cytosol)
   Genes: NP_417036.1

4. RXN-9879 (rxn25907_c0), EC 1.3.1.119
   NAD + (1R,2S)-3,4-dichlorocyclohexa-3,5-diene-1,2-diol -> H+ + NADH + 3,4-dichlorocatechol  (cytosol)
   Genes: NP_417036.1